Pathway: Metabolic pathways - Paramormyrops kingsleyae (part 5 of 14)
KEGG pathway pki01100
Organism: Paramormyrops kingsleyae (Eukaryotes > Animals > Fishes > other Teleostei)
Derived from the reference map by orthology, which does not show that the pathway is active here.

[Glycine cleavage system (module M00621, complete in this genome)]
2. [Protein]-S8-aminomethyldihydrolipoyllysine + Tetrahydrofolate <=> Dihydrolipoylprotein + 5,10-Methylenetetrahydrofolate + Ammonia (R04125, EC 2.1.2.10). Catalysed by glycine cleavage system T protein (aminomethyltransferase): amt (111848773).
3. Dihydrolipoylprotein <=> Lipoylprotein. Dihydrolipoylprotein + NAD+ <=> Lipoylprotein + NADH + H+ (R03815, EC 1.8.1.4). Catalysed by dihydrolipoyl dehydrogenase: dld.
4. From the substrate of step 2: Glycine + Tetrahydrofolate <=> Ammonia + 5,10-Methylenetetrahydrofolate. Glycine + Tetrahydrofolate + NAD+ <=> 5,10-Methylenetetrahydrofolate + Ammonia + CO2 + NADH + H+ (R01221, EC 1.4.1.27). Catalysed by glycine cleavage system P protein (glycine dehydrogenase): gldc; dihydrolipoyl dehydrogenase: dld; glycine cleavage system T protein (aminomethyltransferase): amt; glycine cleavage system H protein: gcshb (111833014), 111858169.

[Galactose degradation, Leloir pathway, galactose => alpha-D-glucose-1P (module M00632, complete in this genome)]
1. D-Galactose <=> alpha-D-Galactose (R10619, EC 5.1.3.3). Catalysed by aldose 1-epimerase: galm (111835689).
2. alpha-D-Galactose <=> alpha-D-Galactose 1-phosphate. ATP + alpha-D-Galactose <=> ADP + alpha-D-Galactose 1-phosphate (R01092, EC 2.7.1.6). Catalysed by galactokinase: galk1 (111833189).
3. alpha-D-Galactose 1-phosphate + UDP-glucose <=> UDP-alpha-D-galactose + D-Glucose 1-phosphate. UDP-glucose + alpha-D-Galactose 1-phosphate <=> D-Glucose 1-phosphate + UDP-alpha-D-galactose (R00955, EC 2.7.7.12). Catalysed by UDPglucose--hexose-1-phosphate uridylyltransferase: galt (111842218).
4. UDP-alpha-D-galactose <=> UDP-glucose. UDP-glucose <=> UDP-alpha-D-galactose (R00291, EC 5.1.3.2). Catalysed by UDP-glucose 4-epimerase: gale (111838772).

[Sulfoglycolipids biosynthesis, ceramide/1-alkyl-2-acylglycerol => sulfatide/seminolipid (module M00067, complete in this genome)]
1. N-Acylsphingosine <=> Galactosylceramide. UDP-alpha-D-galactose + N-Acylsphingosine <=> UDP + Galactosylceramide (R01500, EC 2.4.1.47). Catalysed by ceramide galactosyltransferase: ugt8 (111837341).
2. Galactosylceramide <=> Sulfatide. 3'-Phosphoadenylyl sulfate + Galactosylceramide <=> Adenosine 3',5'-bisphosphate + Sulfatide (R04017, EC 2.8.2.11). Catalysed by galactosylceramide sulfotransferase: 111849789, gal3st1a (111854878).
3. New starting compound: 1-Alkyl-2-acylglycerol <=> Galactosyl-1-alkyl-2-acylglycerol. 1-Alkyl-2-acylglycerol + UDP-alpha-D-galactose <=> Galactosyl-1-alkyl-2-acylglycerol + UDP (R10804, EC 2.4.1.47). Catalysed by ceramide galactosyltransferase: ugt8.
4. Galactosyl-1-alkyl-2-acylglycerol <=> Seminolipid. 3'-Phosphoadenylyl sulfate + Galactosyl-1-alkyl-2-acylglycerol <=> Adenosine 3',5'-bisphosphate + Seminolipid (R10805, EC 2.8.2.11). Catalysed by galactosylceramide sulfotransferase: 111849789, gal3st1a.

[Dermatan sulfate degradation (module M00076, complete in this genome)]
1. Dermatan sulfate <=> (GalNAc)2 (GlcA)1 (LIdoA)1 (S)3. Reaction R07820. No gene is listed for this step.
2. (GalNAc)2 (GlcA)1 (LIdoA)1 (S)3 <=> (GalNAc)2 (GlcA)1 (LIdoA)1 (S)2. G13041 + H2O <=> G13042 + Sulfate (R07821, EC 3.1.6.13). Catalysed by iduronate 2-sulfatase: ids.
3. (GalNAc)2 (GlcA)1 (LIdoA)1 (S)2 <=> (GalNAc)2 (GlcA)1 (S)2. G13042 + H2O <=> G12336 + L-Iduronic acid (R07822, EC 3.2.1.76). Catalysed by L-iduronidase: idua.
4. (GalNAc)2 (GlcA)1 (S)2 <=> (GalNAc)2 (GlcA)1 (S)1. G12336 + H2O <=> G13043 + Sulfate (R07823, EC 3.1.6.12). Catalysed by arylsulfatase B: arsb (111849813).
5. (GalNAc)2 (GlcA)1 (S)1 <=> DWA-2. G13043 + H2O <=> DWA-2 + N-Acetylgalactosamine (R07824, EC 3.2.1.35). Catalysed by hyaluronoglucosaminidase: 111833636, hyal4 (111833638), hyal6 (111833639), 111833641, 111833642, 111848762, hyal3 (111848772), 111851421, 111855843, 111857541, 111857833, hyal1 (111860023), 111860027.

[Triacylglycerol biosynthesis (module M00089, complete in this genome)]
1. sn-Glycerol 3-phosphate <=> 1-Acyl-sn-glycerol 3-phosphate. sn-Glycerol 3-phosphate + Acyl-CoA <=> 1-Acyl-sn-glycerol 3-phosphate + CoA (R00851, EC 2.3.1.15). Catalysed by glycerol-3-phosphate O-acyltransferase 1/2: gpat2 (111857478), gpam (111858159); glycerol-3-phosphate O-acyltransferase 3/4: gpat4 (111838221), gpat3 (111842131), gpat3 (111856681), 111857326.
2. 1-Acyl-sn-glycerol 3-phosphate <=> Phosphatidate. Phosphatidate + CoA <=> 1-Acyl-sn-glycerol 3-phosphate + Acyl-CoA (R02241, EC 2.3.1.51). Catalysed by lysophosphatidate acyltransferase: 111833392, agpat2 (111847089); lysocardiolipin and lysophospholipid acyltransferase: lclat1 (111834223); lysophospholipid acyltransferase 1/2: mboat1 (111845341), mboat2b (111850690), mboat2a (111857918); lysophosphatidic acid acyltransferase / lysophosphatidylinositol acyltransferase: agpat3 (111834052), agpat4 (111853414); lysophosphatidiate acyltransferase: agpat5 (111852800).
3. Phosphatidate <=> 1,2-Diacyl-sn-glycerol. Phosphatidate + H2O <=> 1,2-Diacyl-sn-glycerol + Orthophosphate (R02239, EC 3.1.3.4). Catalysed by phospholipid phosphatase: 111834893, 111836606, 111847598, 111849232, plpp1a (111849994), plpp1b (111856592), 111859931, plpp2b (111860148); phosphatidate phosphatase LPIN: lpin1 (111841284), 111852540, lpin1a (111855372), 111856414, lpin2 (111857746).
4. 1,2-Diacyl-sn-glycerol <=> Triacylglycerol. Triacylglycerol + CoA <=> 1,2-Diacyl-sn-glycerol + Acyl-CoA (R02251, EC 2.3.1.20). Catalysed by diacylglycerol O-acyltransferase 1: dgat1a (111843919), 111844272, 111851826; diacylglycerol O-acyltransferase 2: dgat2 (111858447).

[UDP-GlcNAc biosynthesis, eukaryotes, Fru-6P => UDP-GlcNAc (module M00892, complete in this genome)]
1. D-Fructose 6-phosphate <=> D-Glucosamine 6-phosphate. L-Glutamine + D-Fructose 6-phosphate <=> L-Glutamate + D-Glucosamine 6-phosphate (R00768, EC 2.6.1.16). Catalysed by glutamine---fructose-6-phosphate transaminase (isomerizing): gfpt1 (111838820), gfpt2 (111855475).
2. D-Glucosamine 6-phosphate <=> N-Acetyl-D-glucosamine 6-phosphate. Acetyl-CoA + D-Glucosamine 6-phosphate <=> CoA + N-Acetyl-D-glucosamine 6-phosphate (R02058, EC 2.3.1.4). Catalysed by glucosamine-phosphate N-acetyltransferase: gnpnat1 (111836497).
3. N-Acetyl-D-glucosamine 6-phosphate <=> N-Acetyl-alpha-D-glucosamine 1-phosphate (R08193, EC 5.4.2.3). Catalysed by phosphoacetylglucosamine mutase: pgm3 (111851573).
4. N-Acetyl-alpha-D-glucosamine 1-phosphate <=> UDP-N-acetyl-alpha-D-glucosamine. UTP + N-Acetyl-alpha-D-glucosamine 1-phosphate <=> Diphosphate + UDP-N-acetyl-alpha-D-glucosamine (R00416, EC 2.7.7.23). Catalysed by UDP-N-acetylglucosamine/UDP-N-acetylgalactosamine diphosphorylase: uap1 (111834789), 111841032, uap1l1 (111849851).

[Proline metabolism (module M00972, complete in this genome)]
1. L-Ornithine <=> L-Glutamate 5-semialdehyde. L-Ornithine + 2-Oxoglutarate <=> L-Glutamate 5-semialdehyde + L-Glutamate (R00667, EC 2.6.1.13). Catalysed by ornithine--oxo-acid transaminase: oat (111853708).
2. L-Glutamate 5-semialdehyde <=> (S)-1-Pyrroline-5-carboxylate. L-Glutamate 5-semialdehyde <=> (S)-1-Pyrroline-5-carboxylate + H2O (R03314). Non-enzymatic.
3. (S)-1-Pyrroline-5-carboxylate <=> L-Proline. L-Proline + NAD+ <=> (S)-1-Pyrroline-5-carboxylate + NADH + H+ (R01248, EC 1.5.1.2). Catalysed by pyrroline-5-carboxylate reductase: 111836921, pycr3 (111837767), pycr1b (111846585). Alternatively: L-Proline + NADP+ <=> (S)-1-Pyrroline-5-carboxylate + NADPH + H+ (R01251, EC 1.5.1.2). Catalysed by pyrroline-5-carboxylate reductase: 111836921, pycr3, pycr1b.
4. L-Proline <=> (S)-1-Pyrroline-5-carboxylate. L-Proline + Quinone <=> (S)-1-Pyrroline-5-carboxylate + Hydroquinone (R01253, EC 1.5.5.2). Catalysed by proline dehydrogenase: 111849964.

[GPI-anchor remodeling (module M00983, complete in this genome)]
1. C22970 <=> C22971. C22970 + H2O <=> C22971 + Hexadecanoic acid (R13398, EC 3.-.-.-). Catalysed by GPI inositol-deacylase: pgap1 (111850212).
2. C22971 <=> C22963. C22971 + H2O <=> C22963 + Ethanolamine phosphate (R13399, EC 3.1.-.-). Catalysed by ethanolamine phosphate phosphodiesterase: mppe1 (111851417).
3. C22963 <=> C22964. C22963 + H2O <=> C22964 + Unsaturated fatty acid (R13394, EC 3.1.1.-). Catalysed by post-GPI attachment to proteins factor 3: pgap3 (111837751).
4. C22964 <=> C22965. C22964 + Stearoyl-CoA <=> C22965 + CoA (R13396, EC 2.3.1.-). Catalysed by post-GPI attachment to proteins factor 2: pgap2 (111852197).

[Serine biosynthesis, glycerate-3P => serine (module M00020, complete in this genome)]
1. 3-Phospho-D-glycerate <=> 3-Phosphonooxypyruvate. 3-Phospho-D-glycerate + NAD+ <=> 3-Phosphonooxypyruvate + NADH + H+ (R01513, EC 1.1.1.95). Catalysed by D-3-phosphoglycerate dehydrogenase / 2-oxoglutarate reductase: phgdh (111840833).
2. 3-Phosphonooxypyruvate <=> O-Phospho-L-serine. O-Phospho-L-serine + 2-Oxoglutarate <=> 3-Phosphonooxypyruvate + L-Glutamate (R04173, EC 2.6.1.52). Catalysed by phosphoserine aminotransferase: psat1 (111839284).
3. O-Phospho-L-serine <=> L-Serine. O-Phospho-L-serine + H2O <=> L-Serine + Orthophosphate (R00582, EC 3.1.3.3). Catalysed by phosphoserine phosphatase: psph (111847176).

[GABA (gamma-Aminobutyrate) shunt (module M00027, complete in this genome)]
1. L-Glutamate <=> 4-Aminobutanoate. L-Glutamate <=> 4-Aminobutanoate + CO2 (R00261, EC 4.1.1.15). Catalysed by glutamate decarboxylase: gad1 (111840831), gad3 (111846190), gad2 (111850156), 111852305.
2. 4-Aminobutanoate <=> Succinate semialdehyde. 4-Aminobutanoate + 2-Oxoglutarate <=> Succinate semialdehyde + L-Glutamate (R01648, EC 2.6.1.19). Catalysed by 4-aminobutyrate aminotransferase / (S)-3-amino-2-methylpropionate transaminase: 111839907, abat (111849106).
3. Succinate semialdehyde <=> Succinate. Succinate semialdehyde + NAD+ + H2O <=> Succinate + NADH + H+ (R00713, EC 1.2.1.24). Catalysed by succinate-semialdehyde dehydrogenase: aldh5a1 (111835814).

[C10-C20 isoprenoid biosynthesis, non-plant eukaryotes (module M00367, complete in this genome)]
1. Dimethylallyl diphosphate + Isopentenyl diphosphate <=> Geranyl diphosphate. Dimethylallyl diphosphate + Isopentenyl diphosphate <=> Diphosphate + Geranyl diphosphate (R01658, EC 2.5.1.1). Catalysed by farnesyl diphosphate synthase: fdps (111840865); geranylgeranyl diphosphate synthase, type III: ggps1 (111856365).
2. Geranyl diphosphate + Isopentenyl diphosphate <=> trans,trans-Farnesyl diphosphate. Geranyl diphosphate + Isopentenyl diphosphate <=> Diphosphate + trans,trans-Farnesyl diphosphate (R02003, EC 2.5.1.10). Catalysed by farnesyl diphosphate synthase: fdps; geranylgeranyl diphosphate synthase, type III: ggps1.
3. trans,trans-Farnesyl diphosphate + Isopentenyl diphosphate <=> Geranylgeranyl diphosphate. trans,trans-Farnesyl diphosphate + Isopentenyl diphosphate <=> Diphosphate + Geranylgeranyl diphosphate (R02061, EC 2.5.1.29). Catalysed by geranylgeranyl diphosphate synthase, type III: ggps1.

[Inositol phosphate metabolism, Ins(1,3,4)P3 => phytate (module M00132, complete in this genome)]
1. 1D-myo-Inositol 1,3,4-trisphosphate <=> 1D-myo-Inositol 1,3,4,6-tetrakisphosphate. ATP + 1D-myo-Inositol 1,3,4-trisphosphate <=> ADP + 1D-myo-Inositol 1,3,4,6-tetrakisphosphate (R03429, EC 2.7.1.159). Catalysed by inositol-1,3,4-trisphosphate 5/6-kinase / inositol-tetrakisphosphate 1-kinase: itpk1a (111838846), 111854941.
2. 1D-myo-Inositol 1,3,4,6-tetrakisphosphate <=> 1D-myo-Inositol 1,3,4,5,6-pentakisphosphate. ATP + 1D-myo-Inositol 1,3,4,6-tetrakisphosphate <=> ADP + 1D-myo-Inositol 1,3,4,5,6-pentakisphosphate (R03478, EC 2.7.1.140). Catalysed by inositol-polyphosphate multikinase: ipmkb (111853742).
3. 1D-myo-Inositol 1,3,4,5,6-pentakisphosphate <=> Phytic acid. Phytic acid + ADP <=> 1D-myo-Inositol 1,3,4,5,6-pentakisphosphate + ATP (R05202, EC 2.7.1.158). Catalysed by inositol-pentakisphosphate 2-kinase: ippk (111837462), 111855777.

[Glycosaminoglycan biosynthesis, chondroitin sulfate backbone (module M00058, complete in this genome)]
1. (Gal)2 (GlcA)1 (Xyl)1 (Ser)1 <=> (Gal)2 (GalNAc)1 (GlcA)1 (Xyl)1 (Ser)1. UDP-N-acetyl-D-galactosamine + G00157 <=> UDP + G00158 (R05929, EC 2.4.1.174). Catalysed by chondroitin sulfate N-acetylgalactosaminyltransferase 1/2: csgalnact2 (111849050), csgalnact1a (111849915).
2. (Gal)2 (GalNAc)1 (GlcA)1 (Xyl)1 (Ser)1 <=> (Gal)2 (GalNAc)1 (GlcA)2 (Xyl)1 (Ser)1. UDP-D-glucuronate + G00158 <=> UDP + G00159 (R05931, EC 2.4.1.226). Catalysed by chondroitin polymerizing factor: chpfa (111841551), chpf (111858318); chondroitin polymerizing factor 2: 111837190, 111841558; chondroitin sulfate synthase: chsy3 (111841214), chsy1 (111844963), 111859927.
3. (Gal)2 (GalNAc)1 (GlcA)2 (Xyl)1 (Ser)1 <=> (Gal)2 (GalNAc)2 (GlcA)2 (Xyl)1 (Ser)1. UDP-N-acetyl-D-galactosamine + G00159 <=> UDP + G00160 (R05932, EC 2.4.1.175). Catalysed by chondroitin polymerizing factor: chpfa, chpf; chondroitin sulfate synthase: chsy3, chsy1, 111859927.

[Glycosaminoglycan biosynthesis, heparan sulfate backbone (module M00059, complete in this genome)]
1. (Gal)2 (GlcA)1 (Xyl)1 (Ser)1 <=> (Gal)2 (GlcA)1 (GlcNAc)1 (Xyl)1 (Ser)1. UDP-N-acetyl-D-glucosamine + G00157 <=> UDP + G00162 (R05930, EC 2.4.1.223). Catalysed by alpha-1,4-N-acetylglucosaminyltransferase EXTL3: extl3 (111841187).
2. (Gal)2 (GlcA)1 (GlcNAc)1 (Xyl)1 (Ser)1 <=> (Gal)2 (GlcA)2 (GlcNAc)1 (Xyl)1 (Ser)1. UDP-D-glucuronate + G00162 <=> UDP + G00163 (R05935, EC 2.4.1.225). Catalysed by glucuronyl/N-acetylglucosaminyl transferase EXT1: 111836091, ext1b (111843930), 111843931, 111844061, ext1c (111854291); glucuronyl/N-acetylglucosaminyl transferase EXT2: ext2 (111840708).
3. (Gal)2 (GlcA)2 (GlcNAc)1 (Xyl)1 (Ser)1 <=> (Gal)2 (GlcA)2 (GlcNAc)2 (Xyl)1 (Ser)1. UDP-N-acetyl-D-glucosamine + G00163 <=> UDP + G00164 (R05936, EC 2.4.1.224). Catalysed by alpha-1,4-N-acetylglucosaminyltransferase EXTL3: extl3.

[Creatine pathway (module M00047, complete in this genome)]
1. L-Arginine <=> Guanidinoacetate. L-Arginine + Glycine <=> L-Ornithine + Guanidinoacetate (R00565, EC 2.1.4.1). Catalysed by glycine amidinotransferase: gatm (111844938).
2. Guanidinoacetate <=> Creatine. S-Adenosyl-L-methionine + Guanidinoacetate <=> S-Adenosyl-L-homocysteine + Creatine (R01883, EC 2.1.1.2). Catalysed by guanidinoacetate N-methyltransferase: gamt (111860201).
3. Creatine <=> Phosphocreatine. ATP + Creatine <=> ADP + Phosphocreatine (R01881, EC 2.7.3.2). Catalysed by creatine kinase: 111834235, ckmt1 (111845107), 111850308, ckba (111851039), ckmt2a (111859999); creatine kinase M-type: 111838030, ckmb (111844099), 111853456.
4. Phosphocreatine <=> Creatinine. Phosphocreatine <=> Creatinine + Orthophosphate (R07420). Non-enzymatic.

[Proline biosynthesis, glutamate => proline (module M00015, complete in this genome)]
1. L-Glutamate <=> L-Glutamyl 5-phosphate. ATP + L-Glutamate <=> ADP + L-Glutamyl 5-phosphate (R00239, EC 2.7.2.11). Catalysed by delta-1-pyrroline-5-carboxylate synthetase: aldh18a1 (111860130).
2. L-Glutamyl 5-phosphate <=> L-Glutamate 5-semialdehyde. L-Glutamate 5-semialdehyde + Orthophosphate + NADP+ <=> L-Glutamyl 5-phosphate + NADPH + H+ (R03313, EC 1.2.1.41). Catalysed by delta-1-pyrroline-5-carboxylate synthetase: aldh18a1.
3. L-Glutamate 5-semialdehyde <=> (S)-1-Pyrroline-5-carboxylate. L-Glutamate 5-semialdehyde <=> (S)-1-Pyrroline-5-carboxylate + H2O (R03314). Non-enzymatic.
4. (S)-1-Pyrroline-5-carboxylate <=> L-Proline. Reaction R01251 (111836921, pycr3, pycr1b), as in step 3 of module M00972.

[Acylglycerol degradation (module M00098, complete in this genome)]
1. Triacylglycerol <=> 1,2-Diacyl-sn-glycerol. Triacylglycerol + H2O <=> 1,2-Diacyl-sn-glycerol + Fatty acid (R02250, EC 3.1.1.3). Catalysed by bile salt-stimulated lipase: cel.2 (111835358); patatin-like phospholipase domain-containing protein 3: 111844296; pancreatic lipase-related protein 1: 111839686; patatin-like phospholipase domain-containing protein 2: pnpla2 (111848020); hepatic triacylglycerol lipase: lipca (111846780); endothelial lipase: lipg (111856506).
2. 1,2-Diacyl-sn-glycerol <=> 1-Acylglycerol. 1,2-Diacyl-sn-glycerol + H2O <=> 1-Acylglycerol + Fatty acid (R02687, EC 3.1.1.3). Catalysed by bile salt-stimulated lipase: cel.2; patatin-like phospholipase domain-containing protein 3: 111844296; pancreatic lipase-related protein 1: 111839686; patatin-like phospholipase domain-containing protein 2: pnpla2; hepatic triacylglycerol lipase: lipca; endothelial lipase: lipg.
3. 1-Acylglycerol <=> Glycerol. 1-Acylglycerol + H2O <=> Glycerol + Fatty acid (R01351, EC 3.1.1.23). Catalysed by acylglycerol lipase: mgll (111855849), 111860005; abhydrolase domain-containing protein 16A: abhd16a (111842873).

[Propanoyl-CoA metabolism, propanoyl-CoA => succinyl-CoA (module M00741, complete in this genome)]
1. Propanoyl-CoA <=> (S)-Methylmalonyl-CoA. ATP + Propanoyl-CoA + HCO3- <=> ADP + Orthophosphate + (S)-Methylmalonyl-CoA (R01859, EC 6.4.1.3). Catalysed by propionyl-CoA carboxylase alpha subunit: pcca (111849317); propionyl-CoA carboxylase beta subunit: pccb (111850488).
2. (S)-Methylmalonyl-CoA <=> (R)-Methylmalonyl-CoA. (R)-Methylmalonyl-CoA <=> (S)-Methylmalonyl-CoA (R02765, EC 5.1.99.1). Catalysed by methylmalonyl-CoA/ethylmalonyl-CoA epimerase: mcee (111846791).
3. (R)-Methylmalonyl-CoA <=> Succinyl-CoA (R00833, EC 5.4.99.2). Catalysed by methylmalonyl-CoA mutase: mmut (111838028).

[UDP-Glc biosynthesis, Glc => UDP-Glc (module M00549, complete in this genome)]
1. alpha-D-Glucose <=> alpha-D-Glucose 6-phosphate. Reaction R01786 (hk2, 111849029, hkdc1, gck), as in step 1 of module M00001.
2. alpha-D-Glucose 6-phosphate <=> D-Glucose 1-phosphate. D-Glucose 1-phosphate <=> alpha-D-Glucose 6-phosphate (R00959, EC 5.4.2.2). Catalysed by phosphoglucomutase: pgm1 (111834826); phosphoglucomutase / phosphopentomutase: pgm2 (111853060).
3. D-Glucose 1-phosphate <=> UDP-glucose. UTP + D-Glucose 1-phosphate <=> Diphosphate + UDP-glucose (R00289, EC 2.7.7.9). Catalysed by UTP--glucose-1-phosphate uridylyltransferase: 111850772, ugp2b (111859573).

[Betaine biosynthesis, choline => betaine (module M00555, complete in this genome)]
1. Choline <=> Betaine aldehyde. Choline + Acceptor <=> Betaine aldehyde + Reduced acceptor (R01025, EC 1.1.99.1). Catalysed by choline dehydrogenase: chdh (111833379).
2. Betaine aldehyde <=> Betaine. Betaine aldehyde + NAD+ + H2O <=> Betaine + NADH + 2 H+ (R02565, EC 1.2.1.8). Catalysed by aldehyde dehydrogenase family 7 member A1: aldh7a1. Alternatively: Betaine aldehyde + NADP+ + H2O <=> Betaine + NADPH + 2 H+ (R02566, EC 1.2.1.8). Catalysed by aldehyde dehydrogenase family 7 member A1: aldh7a1.

[Glycosphingolipid biosynthesis, ganglio series, LacCer => GT3 (module M00069, complete in this genome)]
1. Lactosylceramide <=> GM3. CMP-N-acetylneuraminate + Lactosylceramide <=> CMP + GM3 (R05937, EC 2.4.3.9). Catalysed by lactosylceramide alpha-2,3-sialyltransferase (sialyltransferase 9): st3gal5 (111837711).
2. GM3 <=> GD3. CMP-N-acetylneuraminate + GM3 <=> CMP + GD3 (R05940, EC 2.4.3.8). Catalysed by alpha-N-acetylneuraminate alpha-2,8-sialyltransferase (sialyltransferase 8A): 111846118, 111846528.
3. GD3 <=> GT3. CMP-N-acetylneuraminate + GD3 <=> CMP + GT3 (R05947, EC 2.4.3.8). Catalysed by alpha-N-acetyl-neuraminate alpha-2,8-sialyltransferase (sialyltransferase 8E): st8sia5 (111849925); alpha-N-acetylneuraminate alpha-2,8-sialyltransferase (sialyltransferase 8A): 111846118, 111846528.

[Phosphatidylcholine (PC) biosynthesis, choline => PC (module M00090, complete in this genome)]
1. Choline <=> Choline phosphate. ATP + Choline <=> ADP + Choline phosphate (R01021, EC 2.7.1.32). Catalysed by choline/ethanolamine kinase: chkb (111842366), chka (111859435).
2. Choline phosphate <=> CDP-choline. CTP + Choline phosphate <=> Diphosphate + CDP-choline (R01890, EC 2.7.7.15). Catalysed by choline-phosphate cytidylyltransferase: pcyt1ba (111835792), pcyt1aa (111836646), 111857263.
3. CDP-choline <=> Phosphatidylcholine. CDP-choline + 1,2-Diacyl-sn-glycerol <=> CMP + Phosphatidylcholine (R01321, EC 2.7.8.2). Catalysed by diacylglycerol cholinephosphotransferase: 111842712, chpt1 (111846553); choline/ethanolamine phosphotransferase: 111834348, cept1 (111858928).

[Phosphatidylcholine (PC) biosynthesis, PE => PC (module M00091, complete in this genome)]
1. Phosphatidylethanolamine <=> Phosphatidyl-N-methylethanolamine. S-Adenosyl-L-methionine + Phosphatidylethanolamine <=> S-Adenosyl-L-homocysteine + Phosphatidyl-N-methylethanolamine (R02056, EC 2.1.1.17). Catalysed by phosphatidylethanolamine/phosphatidyl-N-methylethanolamine N-methyltransferase: pemt (111860606).
2. Phosphatidyl-N-methylethanolamine <=> Phosphatidyl-N-dimethylethanolamine. S-Adenosyl-L-methionine + Phosphatidyl-N-methylethanolamine <=> S-Adenosyl-L-homocysteine + Phosphatidyl-N-dimethylethanolamine (R03424, EC 2.1.1.71). Catalysed by phosphatidylethanolamine/phosphatidyl-N-methylethanolamine N-methyltransferase: pemt.
3. Phosphatidyl-N-dimethylethanolamine <=> Phosphatidylcholine. S-Adenosyl-L-methionine + Phosphatidyl-N-dimethylethanolamine <=> S-Adenosyl-L-homocysteine + Phosphatidylcholine (R01320, EC 2.1.1.71). Catalysed by phosphatidylethanolamine/phosphatidyl-N-methylethanolamine N-methyltransferase: pemt.

[Phosphatidylethanolamine (PE) biosynthesis, ethanolamine => PE (module M00092, complete in this genome)]
1. Ethanolamine <=> Ethanolamine phosphate. ATP + Ethanolamine <=> ADP + Ethanolamine phosphate (R01468, EC 2.7.1.82). Catalysed by ethanolamine kinase: 111840559, etnk1 (111846526), etnk2 (111857811); choline/ethanolamine kinase: chkb, chka.
2. Ethanolamine phosphate <=> CDP-ethanolamine. CTP + Ethanolamine phosphate <=> Diphosphate + CDP-ethanolamine (R02038, EC 2.7.7.14). Catalysed by ethanolamine-phosphate cytidylyltransferase: 111836840, 111846616.
3. CDP-ethanolamine <=> Phosphatidylethanolamine. CDP-ethanolamine + 1,2-Diacyl-sn-glycerol <=> CMP + Phosphatidylethanolamine (R02057, EC 2.7.8.1). Catalysed by ethanolaminephosphotransferase: selenoi (111851561), 111860060; choline/ethanolamine phosphotransferase: 111834348, cept1.

[Glycogen biosynthesis, glucose-1P => glycogen/starch (module M00854, complete in this genome)]
1. D-Glucose 1-phosphate <=> UDP-glucose. Reaction R00289 (111850772, ugp2b), as in step 3 of module M00549.
2. UDP-glucose <=> Amylose. UDP-glucose + Amylose <=> UDP + Amylose (R00292, EC 2.4.1.11). Catalysed by glycogen synthase: 111836530, gys1 (111836843), gys2 (111846517); glycogenin: 111840704, gyg1a (111850481).
3. From the substrate of step 1: D-Glucose 1-phosphate <=> ADP-glucose. Reaction R00948. No gene is listed for this step.
4. ADP-glucose <=> Amylose. Reaction R02421. No gene is listed for this step.
5. Amylose <=> Starch (R02110, EC 2.4.1.18). Catalysed by 1,4-alpha-glucan branching enzyme: gbe1b (111851329).

[Lipoic acid biosynthesis, animals and bacteria, octanoyl-ACP => dihydrolipoyl-H => dihydrolipoyl-E2 (module M00883, complete in this genome)]
1. Octanoyl-[acp] <=> [Glycine cleavage system H]-N6-octanoyl-L-lysine. Octanoyl-[acp] + Glycine cleavage system H <=> [Glycine cleavage system H]-N6-octanoyl-L-lysine + Acyl-carrier protein (R12428, EC 2.3.1.181). Catalysed by lipoyl(octanoyl) transferase 2: lipt2 (111837958).
2. [Glycine cleavage system H]-N6-octanoyl-L-lysine <=> Dihydrolipoylprotein. [Glycine cleavage system H]-N6-octanoyl-L-lysine + [Fe-S] cluster scaffold protein carrying a [4Fe-4S]2+ cluster + 2 S-Adenosyl-L-methionine + 2 Reduced [2Fe-2S] ferredoxin + 8 H+ <=> Dihydrolipoylprotein + [Fe-S] cluster scaffold protein + 2 Hydrogen sulfide + 4 Fe2+ + 2 L-Methionine + 2 5'-Deoxyadenosine + 2 Oxidized [2Fe-2S] ferredoxin (R12424, EC 2.8.1.8). Catalysed by lipoyl synthase: lias (111853080).
3. Dihydrolipoylprotein <=> Enzyme N6-(dihydrolipoyl)lysine. Dihydrolipoylprotein + Lipoyl-carrier protein E2 <=> Glycine cleavage system H + Enzyme N6-(dihydrolipoyl)lysine (R12432, EC 2.3.1.204). Catalysed by lipoyltransferase 1: lipt1 (111834152).

[Betaine metabolism, animals, betaine => glycine (module M00974, complete in this genome)]
1. Betaine <=> N,N-Dimethylglycine. Betaine + L-Homocysteine <=> N,N-Dimethylglycine + L-Methionine (R02821, EC 2.1.1.5). Catalysed by betaine-homocysteine S-methyltransferase: bhmt (111849814), 111849880.
2. N,N-Dimethylglycine <=> Sarcosine. N,N-Dimethylglycine + Tetrahydrofolate + Electron-transferring flavoprotein <=> Sarcosine + 5,10-Methylenetetrahydrofolate + Reduced electron-transferring flavoprotein (R01565, EC 1.5.8.4). Catalysed by dimethylglycine dehydrogenase: dmgdh (111849812).
3. Sarcosine <=> Glycine. Sarcosine + Tetrahydrofolate + Electron-transferring flavoprotein <=> Glycine + 5,10-Methylenetetrahydrofolate + Reduced electron-transferring flavoprotein (R00611, EC 1.5.8.3). Catalysed by sarcosine dehydrogenase: sardh (111854167).

[GDP-Man biosynthesis, Man => GDP-Man (module M01015, complete in this genome)]
1. D-Mannose <=> D-Mannose 6-phosphate. ATP + D-Mannose <=> ADP + D-Mannose 6-phosphate (R01326, EC 2.7.1.1). Catalysed by hexokinase: hk2, 111849029, hkdc1.
2. D-Mannose 6-phosphate <=> D-Mannose 1-phosphate (R01818, EC 5.4.2.8). Catalysed by phosphomannomutase: pmm2 (111839906), pmm1 (111845200).
3. D-Mannose 1-phosphate <=> GDP-mannose. GTP + D-Mannose 1-phosphate <=> Diphosphate + GDP-mannose (R00885, EC 2.7.7.13). Catalysed by mannose-1-phosphate guanylyltransferase: gmppb (111843614), gmppaa (111858329).

[Polyamine biosynthesis, arginine => ornithine => putrescine (module M00134, complete in this genome)]
1. L-Arginine <=> L-Ornithine. L-Arginine + H2O <=> L-Ornithine + Urea (R00551, EC 3.5.3.1). Catalysed by arginase: arg1 (111853751), arg2 (111856205).
2. L-Ornithine <=> Putrescine. L-Ornithine <=> Putrescine + CO2 (R00670, EC 4.1.1.17). Catalysed by ornithine decarboxylase: odc1 (111855573).

[GABA biosynthesis, eukaryotes, putrescine => GABA (module M00135, complete in this genome)]
1. Putrescine <=> N-Acetylputrescine. Reaction R01156. No gene is listed for this step.
2. N-Acetylputrescine <=> N4-Acetylaminobutanal. N-Acetylputrescine + H2O + Oxygen <=> N4-Acetylaminobutanal + Ammonia + Hydrogen peroxide (R04025, EC 1.4.3.4). Catalysed by monoamine oxidase: 111833215, maoa (111838215), 111859861.
3. N4-Acetylaminobutanal <=> 4-Acetamidobutanoate. N4-Acetylaminobutanal + NAD+ + H2O <=> 4-Acetamidobutanoate + NADH + H+ (R05050, EC 1.2.1.3). Catalysed by aldehyde dehydrogenase (NAD+): aldh16a1 (111836929), aldh2 (111850581), 111852947, 111860935, 111861188; aldehyde dehydrogenase family 9 member A1: aldh9a1 (111834917); aldehyde dehydrogenase family 7 member A1: aldh7a1.
4. 4-Acetamidobutanoate <=> 4-Aminobutanoate. Reaction R01987. No gene is listed for this step.

[Lactosylceramide biosynthesis (module M00066, complete in this genome)]
1. N-Acylsphingosine <=> Glucosylceramide. UDP-glucose + N-Acylsphingosine <=> UDP + Glucosylceramide (R01497, EC 2.4.1.80). Catalysed by ceramide glucosyltransferase: ugcg (111839379).
2. Glucosylceramide <=> Lactosylceramide. Glucosylceramide + UDP-alpha-D-galactose <=> Lactosylceramide + UDP (R03354, EC 2.4.1.274). Catalysed by beta-1,4-galactosyltransferase 6: 111845994, b4galt6 (111850147); beta-1,4-galactosyltransferase 5: 111835933, b4galt5 (111837084).

[Glutathione biosynthesis, glutamate => glutathione (module M00118, complete in this genome)]
1. L-Glutamate <=> gamma-L-Glutamyl-L-cysteine. ATP + L-Glutamate + L-Cysteine <=> ADP + Orthophosphate + gamma-L-Glutamyl-L-cysteine (R00894, EC 6.3.2.2). Catalysed by glutamate---cysteine ligase catalytic subunit: gclc (111852815); glutamate---cysteine ligase regulatory subunit: gclm (111848952).
2. gamma-L-Glutamyl-L-cysteine <=> Glutathione. ATP + gamma-L-Glutamyl-L-cysteine + Glycine <=> ADP + Orthophosphate + Glutathione (R00497, EC 6.3.2.3). Catalysed by glutathione synthase: gss (111837007).

[Cholecalciferol biosynthesis (module M00103, complete in this genome)]
1. 7-Dehydrocholesterol <=> Vitamin D3. 7-Dehydrocholesterol + hn <=> Vitamin D3 (R03311). Non-enzymatic.
2. Vitamin D3 <=> Calcidiol. Calcidiol + [Oxidized NADPH---hemoprotein reductase] + H2O <=> Vitamin D3 + [Reduced NADPH---hemoprotein reductase] + Oxygen (R03611, EC 1.14.14.24). Catalysed by vitamin D 25-hydroxylase: cyp2r1 (111842773).
3. Calcidiol <=> Calcitriol. Calcidiol + 2 Reduced adrenal ferredoxin + 2 H+ + Oxygen <=> Calcitriol + Oxidized adrenal ferredoxin + H2O (R03610, EC 1.14.15.18). Catalysed by calcidiol 1-monooxygenase (25-hydroxyvitamin D3 1alpha-hydroxylase): cyp27b1 (111854850).

[Sphingosine degradation (module M00100, complete in this genome)]
1. Sphingosine <=> Sphingosine 1-phosphate. Sphingosine + ATP <=> Sphingosine 1-phosphate + ADP (R01926, EC 2.7.1.91). Catalysed by sphingosine kinase: sphk1 (111848492), sphk2 (111853337).
2. Sphingosine 1-phosphate <=> Ethanolamine phosphate. Sphingosine 1-phosphate <=> Ethanolamine phosphate + Hexadecenal (R06516, EC 4.1.2.27). Catalysed by sphinganine-1-phosphate aldolase: sgpl1 (111849017).

[Glycosphingolipid biosynthesis, lacto-series, LacCer => Lc4Cer (module M00070, complete in this genome)]
1. Lactosylceramide <=> Lc3Cer. UDP-N-acetyl-D-glucosamine + Lactosylceramide <=> UDP + Lc3Cer (R05971, EC 2.4.1.206). Catalysed by beta-1,3-N-acetylglucosaminyltransferase 5: b3gnt5 (111854663), b3gnt5a (111860520).
2. Lc3Cer <=> Lc4Cer. UDP-D-galactose + Lc3Cer <=> UDP + Lc4Cer (R06006, EC 2.4.1.86). Catalysed by beta-1,3-galactosyltransferase 1: b3galt1 (111842431), b3galt1b (111852283); beta-1,3-galactosyltransferase 2: b3galt2 (111841043), 111859940.

[Glycogen degradation, glycogen => glucose-6P (module M00855, complete in this genome)]
1. Starch <=> D-Glucose 1-phosphate. Starch + Orthophosphate <=> Amylose + D-Glucose 1-phosphate (R02111, EC 2.4.1.1). Catalysed by glycogen phosphorylase: 111836331, pygb (111849010), 111850786; glycogen debranching enzyme: agla (111858465).
2. D-Glucose 1-phosphate <=> D-Glucose 6-phosphate (R08639, EC 5.4.2.2). Catalysed by phosphoglucomutase: pgm1.

[GDP-L-Fuc biosynthesis, GDP-Man => GDP-L-Fuc (module M01016, complete in this genome)]
1. GDP-mannose <=> GDP-4-dehydro-6-deoxy-D-mannose. GDP-mannose <=> GDP-4-dehydro-6-deoxy-D-mannose + H2O (R00888, EC 4.2.1.47). Catalysed by GDPmannose 4,6-dehydratase: gmds (111850146).
2. GDP-4-dehydro-6-deoxy-D-mannose <=> GDP-L-fucose. GDP-L-fucose + NADP+ <=> GDP-4-dehydro-6-deoxy-D-mannose + NADPH + H+ (R05692, EC 1.1.1.271). Catalysed by GDP-L-fucose synthase: tsta3 (111837769).

[GDP-L-Fuc biosynthesis, L-Fuc => GDP-L-Fuc (module M01001, complete in this genome)]
1. L-Fucose <=> L-Fucose 1-phosphate. ATP + L-Fucose <=> ADP + L-Fucose 1-phosphate (R03161, EC 2.7.1.52). Catalysed by fucokinase: fcsk (111841211).
2. L-Fucose 1-phosphate <=> GDP-L-fucose. GTP + L-Fucose 1-phosphate <=> Diphosphate + GDP-L-fucose (R01951, EC 2.7.7.30). Catalysed by fucose-1-phosphate guanylyltransferase: fpgt (111855206).

[Bile acid biosynthesis, cholesterol => cholate/chenodeoxycholate (module M00104, partly present)]
1. Cholesterol <=> 7alpha-Hydroxycholesterol. Cholesterol + Oxygen + [Reduced NADPH---hemoprotein reductase] <=> 7alpha-Hydroxycholesterol + [Oxidized NADPH---hemoprotein reductase] + H2O (R01463, EC 1.14.14.23). Catalysed by cholesterol 7alpha-monooxygenase: cyp7a1b (111847244), cyp7a1 (111852535).
